One subsystem of AGORA2 Staphylococcus aureus M0350, a genome-scale metabolic model of Staphylococcus aureus M0350, version 2.01: 5 reactions and 5 genes.

1. Hydroxymethylglutaryl CoA synthase, EC 2.3.3.10
   CoA + H+ + Hydroxymethylglutaryl-CoA ⇌ Acetoacetyl-CoA + Acetyl-CoA + H2O  (cytosol)
   Genes: UGU_RS06160

2. Mevalonate Kinase (ATP) Cytosol
   ATP + (R)-mevalonate → (R)-5-phosphonatomevalonate(3-) + ADP + H+  (cytosol)
   Genes: UGU_RS09785

3. Phosphomevalonate Kinase, Cytosol
   (R)-5-phosphonatomevalonate(3-) + ATP → (R)-5-Diphosphomevalonate + ADP  (cytosol)
   Genes: UGU_RS09795

4. Diphosphomevalonate Decarboxylase, Cytosol
   (R)-5-Diphosphomevalonate + ATP → ADP + CO2 + Isopentenyl diphosphate + phosphate  (cytosol)
   Genes: UGU_RS09790

5. Isopentenyl-Diphosphate D-Isomerase, EC 5.3.3.2
   Isopentenyl diphosphate ⇌ Dimethylallyl diphosphate  (cytosol)
   Genes: UGU_RS05180

Genes: UGU_RS09790, UGU_RS06160, UGU_RS05180, UGU_RS09785, UGU_RS09795

Subsystem: Squalene and cholesterol synthesis